P1_B11 (Mvgnu/glyclact): Transport, Outer Membrane
Organism: an organism or community that the file does not name
41 reactions and 1 gene.
The model file names no subsystems; reactions are grouped by the subsystem or pathway that their identifiers have in BiGG, VMH, KEGG or MetaCyc, so a group may be only a fragment of its pathway.

1. 2-oxobutanoate transport via diffusion (extracellular to periplasm) (2OBUTtex)
   2-Oxobutanoate [extracellular space] ⇌ 2-Oxobutanoate [periplasm]
   Genes: MHIAMECG_02413
   MetaNetX MNXR94814

2. 3-methylbutanoic acid transport via diffusion (extracellular to periplasm) (3MBtex)
   3-Methylbutanoic acid [extracellular space] ⇌ 3-Methylbutanoic acid [periplasm]
   Genes: MHIAMECG_02413
   MetaNetX MNXR94918

3. 4-hydroxybenzaldehyde transport via diffusion (extracellular to periplasm) (4HBALDtex)
   4-Hydroxybenzaldehyde [extracellular space] ⇌ 4-Hydroxybenzaldehyde [periplasm]
   Genes: MHIAMECG_02413
   MetaNetX MNXR95006

4. 4-Hydroxybenzoate transport (extracellular) (4HBZtex)
   4-Hydroxybenzoate [extracellular space] ⇌ 4-Hydroxybenzoate [periplasm]
   Genes: MHIAMECG_02413
   MetaNetX MNXR95013

5. Arsenate transporter (extracellular to periplasm) (ASO4tex)
   Arsenate [extracellular space] ⇌ Arsenate [periplasm]
   Genes: MHIAMECG_02413
   MetaNetX MNXR96076

6. Butanol transport via diffusion (extracellular to periplasm) (BTOHtex)
   Butanol [extracellular space] ⇌ Butanol [periplasm]
   Genes: MHIAMECG_02413
   MetaNetX MNXR96338

7. Benzyl alcohol transport via diffusion (extraorganism to periplasm) (BZALCtex)
   Benzyl alcohol [periplasm] ⇌ Benzyl alcohol [extracellular space]
   Genes: MHIAMECG_02413
   MetaNetX MNXR96361

8. Benzaldehyde transport via diffusion (Extra-organism to periplasm) (BZALtex)
   Benzaldehyde [periplasm] ⇌ Benzaldehyde [extracellular space]
   Genes: MHIAMECG_02413
   MetaNetX MNXR96364

9. Benzoate transport via diffusion (extracellular to periplasm) (BZtex)
   Benzoate [extracellular space] ⇌ Benzoate [periplasm]
   Genes: MHIAMECG_02413
   Rhea 32811, 32812; MetaNetX MNXR96370

10. Co transport via diffusion (extracellular to periplasm) (COt_1)
   Carbon monoxide [extracellular space] ⇌ Carbon monoxide [periplasm]
   Genes: none (spontaneous)
   MetaNetX MNXR96863

11. Cromate transport via diffusion (extracellular to periplasm) (CRO4tex)
   Chromate [extracellular space] ⇌ Chromate [periplasm]
   Genes: MHIAMECG_02413
   Rhea 32819, 32820; MetaNetX MNXR96914

12. Fe-enterobactin transport via ton system (extracellular) (FEENTERtonex)
   Fe-enterobactin [extracellular space] + H+ [periplasm] → Fe-enterobactin [periplasm] + H+ [cytosol]
   MetaNetX MNXR99549

13. Guanine transport via diffusion (extracellular to periplasm) (GUAtex)
   Guanine [extracellular space] ⇌ Guanine [periplasm]
   Genes: MHIAMECG_02413
   MetaNetX MNXR100465

14. Isobutyrate transport via diffusion (extracellular to periplasm) (IBTtex)
   Isobutyrate [extracellular space] ⇌ Isobutyrate [periplasm]
   Genes: MHIAMECG_02413
   MetaNetX MNXR100778

15. L-cysteate transport via ABC system  (extracellular to periplasm) (LCYSTtex)
   L-Cysteate [extracellular space] ⇌ L-Cysteate [periplasm]
   Genes: MHIAMECG_02413
   MetaNetX MNXR101035

16. Oxalate:Formate antiporter (extracellular to periplasm) (OXFOtex)
   Oxalate [extracellular space] ⇌ Oxalate [periplasm]
   Genes: MHIAMECG_02413
   MetaNetX MNXR102238

17. Pentanoate transport via diffusion (extracellular to periplasm) (PTAtex)
   Pentanoate [extracellular space] ⇌ Pentanoate [periplasm]
   Genes: MHIAMECG_02413
   MetaNetX MNXR103320

18. Salmochelin S4 Fe III transport via ton system extracellular (SALCHS4FEtonex)
   H+ [periplasm] + Salmochelin-S4-Fe-III [extracellular space] → H+ [cytosol] + Salmochelin-S4-Fe-III [periplasm]
   MetaNetX MNXR104258

19. Toluene  outer membrane porin transport (TOLtex)
   Toluene [extracellular space] ⇌ Toluene [periplasm]
   Genes: MHIAMECG_02413
   MetaNetX MNXR104917

Boundary reactions, extracellular space, both ways: 1,3-Propanediol; 2,5-diketo-D-gluconate; 3,4-Dihydroxybenzoate; Cis 4 Hydroxy D proline; Trans 4 Hydroxy L proline; N-Acetylneuraminate; L-Carnosine; D-Lysine; D-Ornithine; Glycylglycine; Bicarbonate; Leucylleucine; 5-Methylcytosine; Pentanesulfonate; Vanillin; Vanillate.

Boundary reactions, periplasm, both ways: Flavin adenine dinucleotide oxidized; FMN C17H19N4O9P; Indole 3 acetate; 3 hydroxy cis myristol 7 en; 3 Hydroxypentanoic acid.

Boundary reactions, extracellular space, leaves the system: 2 4 6 Trinitrotoluene.